A KEGG organism pathway
Organism: Streptomyces liliifuscus (Prokaryotes > Bacteria > Actinomycetota > Streptomyces)
The steps and any description are KEGG's general ones. This genome's genes are matched to them by orthology.

## Reaction sequence 1
Step 1: Pyruvate => (S)-2-Acetolactate. (S)-2-Acetolactate + CO2 <=> 2 Pyruvate (R00226, EC 2.2.1.6). Catalysed by acetolactate synthase I/II/III large subunit: JEQ17_14970, JEQ17_29805; acetolactate synthase I/III small subunit: ilvN (JEQ17_14965).
Step 2: (S)-2-Acetolactate <=> 3-Hydroxy-3-methyl-2-oxobutanoic acid (R05071, EC 1.1.1.86). Catalysed by ketol-acid reductoisomerase: ilvC (JEQ17_14960).
Step 3: 3-Hydroxy-3-methyl-2-oxobutanoic acid => (R)-2,3-Dihydroxy-3-methylbutanoate. (R)-2,3-Dihydroxy-3-methylbutanoate + NADP+ <=> 3-Hydroxy-3-methyl-2-oxobutanoic acid + NADPH + H+ (R04440, EC 1.1.1.86). Catalysed by ketol-acid reductoisomerase: ilvC.
  Alternative to steps 2-3: (S)-2-Acetolactate => (R)-2,3-Dihydroxy-3-methylbutanoate. (R)-2,3-Dihydroxy-3-methylbutanoate + NADP+ <=> (S)-2-Acetolactate + NADPH + H+ (R04439, EC 1.1.1.86). Catalysed by ketol-acid reductoisomerase: ilvC.
Step 4: (R)-2,3-Dihydroxy-3-methylbutanoate => 3-Methyl-2-oxobutanoic acid. (R)-2,3-Dihydroxy-3-methylbutanoate <=> 3-Methyl-2-oxobutanoic acid + H2O (R04441, EC 4.2.1.9). Catalysed by dihydroxy-acid dehydratase: ilvD (JEQ17_26295).
Step 5: 3-Methyl-2-oxobutanoic acid <=> L-Valine. L-Valine + 2-Oxoglutarate <=> 3-Methyl-2-oxobutanoic acid + L-Glutamate (R01214, EC 2.6.1.42). Catalysed by branched-chain amino acid aminotransferase: JEQ17_14870, JEQ17_37985, JEQ17_47270.
Step 6: New starting compound: 2-Oxobutanoate => (S)-2-Aceto-2-hydroxybutanoate. Pyruvate + 2-Oxobutanoate <=> (S)-2-Aceto-2-hydroxybutanoate + CO2 (R08648, EC 2.2.1.6). Catalysed by acetolactate synthase I/II/III large subunit: JEQ17_14970, JEQ17_29805; acetolactate synthase I/III small subunit: ilvN.
Step 7: (S)-2-Aceto-2-hydroxybutanoate <=> (R)-3-Hydroxy-3-methyl-2-oxopentanoate (R05069, EC 1.1.1.86). Catalysed by ketol-acid reductoisomerase: ilvC.
Step 8: (R)-3-Hydroxy-3-methyl-2-oxopentanoate => (R)-2,3-Dihydroxy-3-methylpentanoate. (R)-2,3-Dihydroxy-3-methylpentanoate + NADP+ <=> (R)-3-Hydroxy-3-methyl-2-oxopentanoate + NADPH + H+ (R05068, EC 1.1.1.86). Catalysed by ketol-acid reductoisomerase: ilvC.
Step 9: (R)-2,3-Dihydroxy-3-methylpentanoate => (S)-3-Methyl-2-oxopentanoic acid. (R)-2,3-Dihydroxy-3-methylpentanoate <=> (S)-3-Methyl-2-oxopentanoic acid + H2O (R05070, EC 4.2.1.9). Catalysed by dihydroxy-acid dehydratase: ilvD.
Step 10: (S)-3-Methyl-2-oxopentanoic acid <=> L-Isoleucine. L-Isoleucine + 2-Oxoglutarate <=> (S)-3-Methyl-2-oxopentanoic acid + L-Glutamate (R02199, EC 2.6.1.42). Catalysed by branched-chain amino acid aminotransferase: JEQ17_14870, JEQ17_37985, JEQ17_47270.

## Reaction sequence 2
Step 1: L-Aspartate => 4-Phospho-L-aspartate. ATP + L-Aspartate <=> ADP + 4-Phospho-L-aspartate (R00480, EC 2.7.2.4). Catalysed by aspartate kinase: JEQ17_25385.
Step 2: 4-Phospho-L-aspartate => L-Aspartate 4-semialdehyde. L-Aspartate 4-semialdehyde + Orthophosphate + NADP+ <=> 4-Phospho-L-aspartate + NADPH + H+ (R02291, EC 1.2.1.11). Catalysed by aspartate-semialdehyde dehydrogenase: JEQ17_25390, JEQ17_30485.
Step 3: L-Aspartate 4-semialdehyde => (2S,4S)-4-Hydroxy-2,3,4,5-tetrahydrodipicolinate. L-Aspartate 4-semialdehyde + Pyruvate <=> (2S,4S)-4-Hydroxy-2,3,4,5-tetrahydrodipicolinate + H2O (R10147, EC 4.3.3.7). Catalysed by 4-hydroxy-tetrahydrodipicolinate synthase: dapA (JEQ17_13770), JEQ17_31245, dapA (JEQ17_35270), JEQ17_35440.
Step 4: (2S,4S)-4-Hydroxy-2,3,4,5-tetrahydrodipicolinate => 2,3,4,5-Tetrahydrodipicolinate. 2,3,4,5-Tetrahydrodipicolinate + NAD+ + H2O <=> (2S,4S)-4-Hydroxy-2,3,4,5-tetrahydrodipicolinate + NADH + H+ (R04198, EC 1.17.1.8). Catalysed by 4-hydroxy-tetrahydrodipicolinate reductase: JEQ17_13795. Alternatively: 2,3,4,5-Tetrahydrodipicolinate + NADP+ + H2O <=> (2S,4S)-4-Hydroxy-2,3,4,5-tetrahydrodipicolinate + NADPH + H+ (R04199, EC 1.17.1.8). Catalysed by 4-hydroxy-tetrahydrodipicolinate reductase: JEQ17_13795.
Step 5: 2,3,4,5-Tetrahydrodipicolinate => N-Succinyl-2-L-amino-6-oxoheptanedioate. Succinyl-CoA + 2,3,4,5-Tetrahydrodipicolinate + H2O <=> CoA + N-Succinyl-2-L-amino-6-oxoheptanedioate (R04365, EC 2.3.1.117). Catalysed by 2,3,4,5-tetrahydropyridine-2,6-dicarboxylate N-succinyltransferase: dapD (JEQ17_35255).
Step 6: N-Succinyl-2-L-amino-6-oxoheptanedioate => N-Succinyl-LL-2,6-diaminoheptanedioate. N-Succinyl-LL-2,6-diaminoheptanedioate + 2-Oxoglutarate <=> N-Succinyl-2-L-amino-6-oxoheptanedioate + L-Glutamate (R04475, EC 2.6.1.17). Catalysed by acetylornithine/N-succinyldiaminopimelate aminotransferase: JEQ17_37750; N-succinyldiaminopimelate aminotransferase: JEQ17_25110.
Step 7: N-Succinyl-LL-2,6-diaminoheptanedioate => LL-2,6-Diaminoheptanedioate. N-Succinyl-LL-2,6-diaminoheptanedioate + H2O <=> Succinate + LL-2,6-Diaminoheptanedioate (R02734, EC 3.5.1.18). Catalysed by succinyl-diaminopimelate desuccinylase: JEQ17_16945, JEQ17_28925.
Step 8: LL-2,6-Diaminoheptanedioate <=> meso-2,6-Diaminoheptanedioate (R02735, EC 5.1.1.7). Catalysed by diaminopimelate epimerase: JEQ17_13540.
Step 9: meso-2,6-Diaminoheptanedioate => L-Lysine. meso-2,6-Diaminoheptanedioate <=> L-Lysine + CO2 (R00451, EC 4.1.1.20). Catalysed by diaminopimelate decarboxylase: lysA (JEQ17_15785), JEQ17_19135, JEQ17_40515, lysA (JEQ17_43400), JEQ17_44350.

## Reaction sequence 3
Step 1: 5-Phospho-alpha-D-ribose 1-diphosphate => 1-(5-Phospho-D-ribosyl)-ATP. 1-(5-Phospho-D-ribosyl)-ATP + Diphosphate <=> ATP + 5-Phospho-alpha-D-ribose 1-diphosphate (R01071, EC 2.4.2.17). Catalysed by ATP phosphoribosyltransferase: JEQ17_38580.
Step 2: 1-(5-Phospho-D-ribosyl)-ATP => Phosphoribosyl-AMP. 1-(5-Phospho-D-ribosyl)-ATP + H2O <=> Phosphoribosyl-AMP + Diphosphate (R04035, EC 3.6.1.31). Catalysed by phosphoribosyl-ATP pyrophosphohydrolase: JEQ17_38575.
Step 3: Phosphoribosyl-AMP => 5-(5-Phospho-D-ribosylaminoformimino)-1-(5-phosphoribosyl)-imidazole-4-carboxamide. Phosphoribosyl-AMP + H2O <=> 5-(5-Phospho-D-ribosylaminoformimino)-1-(5-phosphoribosyl)-imidazole-4-carboxamide (R04037, EC 3.5.4.19). Catalysed by phosphoribosyl-AMP cyclohydrolase: hisI (JEQ17_34260).
Step 4: 5-(5-Phospho-D-ribosylaminoformimino)-1-(5-phosphoribosyl)-imidazole-4-carboxamide <=> N-(5'-Phospho-D-1'-ribulosylformimino)-5-amino-1-(5''-phospho-D-ribosyl)-4-imidazolecarboxamide (R04640, EC 5.3.1.16). Catalysed by phosphoribosyl isomerase A: priA (JEQ17_34230).
Step 5: N-(5'-Phospho-D-1'-ribulosylformimino)-5-amino-1-(5''-phospho-D-ribosyl)-4-imidazolecarboxamide => D-erythro-1-(Imidazol-4-yl)glycerol 3-phosphate. N-(5'-Phospho-D-1'-ribulosylformimino)-5-amino-1-(5''-phospho-D-ribosyl)-4-imidazolecarboxamide + L-Glutamine <=> D-erythro-1-(Imidazol-4-yl)glycerol 3-phosphate + 1-(5'-Phosphoribosyl)-5-amino-4-imidazolecarboxamide + L-Glutamate (R04558, EC 4.3.2.10). Catalysed by imidazole glycerol-phosphate synthase subunit HisF: hisF (JEQ17_34240); imidazole glycerol-phosphate synthase subunit HisH: hisH (JEQ17_34225).
Step 6: D-erythro-1-(Imidazol-4-yl)glycerol 3-phosphate => 3-(Imidazol-4-yl)-2-oxopropyl phosphate. D-erythro-1-(Imidazol-4-yl)glycerol 3-phosphate <=> 3-(Imidazol-4-yl)-2-oxopropyl phosphate + H2O (R03457, EC 4.2.1.19). Catalysed by imidazoleglycerol-phosphate dehydratase: hisB (JEQ17_34215).
Step 7: 3-(Imidazol-4-yl)-2-oxopropyl phosphate => L-Histidinol phosphate. L-Histidinol phosphate + 2-Oxoglutarate <=> 3-(Imidazol-4-yl)-2-oxopropyl phosphate + L-Glutamate (R03243, EC 2.6.1.9). Catalysed by histidinol-phosphate aminotransferase: hisC (JEQ17_23190), JEQ17_34210, JEQ17_35665.
Step 8: L-Histidinol phosphate => L-Histidinol. L-Histidinol phosphate + H2O <=> L-Histidinol + Orthophosphate (R03013, EC 3.1.3.15). Catalysed by histidinol-phosphatase: hisN (JEQ17_16505).
Step 9: L-Histidinol => L-Histidinal. L-Histidinol + NAD+ <=> L-Histidinal + NADH + H+ (R03012, EC 1.1.1.23). Catalysed by histidinol dehydrogenase: hisD (JEQ17_34205).
Step 10: L-Histidinal => L-Histidine. L-Histidinal + H2O + NAD+ <=> L-Histidine + NADH + H+ (R01163, EC 1.1.1.23). Catalysed by histidinol dehydrogenase: hisD.

## Reaction sequence 4
Step 1: Glycerone phosphate <=> D-Glyceraldehyde 3-phosphate. D-Glyceraldehyde 3-phosphate <=> Glycerone phosphate (R01015, EC 5.3.1.1). Catalysed by triosephosphate isomerase (TIM): JEQ17_35050.
Step 2: D-Glyceraldehyde 3-phosphate <=> 3-Phospho-D-glyceroyl phosphate. D-Glyceraldehyde 3-phosphate + Orthophosphate + NAD+ <=> 3-Phospho-D-glyceroyl phosphate + NADH + H+ (R01061, EC 1.2.1.12). Catalysed by glyceraldehyde 3-phosphate dehydrogenase (phosphorylating): JEQ17_05250, gap (JEQ17_21480), gap (JEQ17_35040).
Step 3: 3-Phospho-D-glyceroyl phosphate <=> 3-Phospho-D-glycerate. ATP + 3-Phospho-D-glycerate <=> ADP + 3-Phospho-D-glyceroyl phosphate (R01512, EC 2.7.2.3). Catalysed by phosphoglycerate kinase: JEQ17_35045.
Step 4: 3-Phospho-D-glycerate <=> 2-Phospho-D-glycerate. 2-Phospho-D-glycerate <=> 3-Phospho-D-glycerate (R01518, EC 5.4.2.11). Catalysed by 2,3-bisphosphoglycerate-dependent phosphoglycerate mutase: JEQ17_21400.
Step 5: 2-Phospho-D-glycerate <=> Phosphoenolpyruvate. 2-Phospho-D-glycerate <=> Phosphoenolpyruvate + H2O (R00658, EC 4.2.1.11). Catalysed by enolase 1/2/3: eno (JEQ17_19285).
Step 6: Phosphoenolpyruvate => Pyruvate. ATP + Pyruvate <=> ADP + Phosphoenolpyruvate (R00200, EC 2.7.1.40). Catalysed by pyruvate kinase: pyk (JEQ17_15435), pyk (JEQ17_34505).

## Reaction sequence 5
Step 1: L-Aspartate => 4-Phospho-L-aspartate. Reaction R00480 (JEQ17_25385), as in step 1 of reaction sequence 2.
Step 2: 4-Phospho-L-aspartate => L-Aspartate 4-semialdehyde. Reaction R02291 (JEQ17_25390, JEQ17_30485), as in step 2 of reaction sequence 2.
Step 3: L-Aspartate 4-semialdehyde => L-Homoserine. L-Homoserine + NAD+ <=> L-Aspartate 4-semialdehyde + NADH + H+ (R01773, EC 1.1.1.3). Catalysed by homoserine dehydrogenase: JEQ17_00675, JEQ17_15780. Alternatively: L-Homoserine + NADP+ <=> L-Aspartate 4-semialdehyde + NADPH + H+ (R01775, EC 1.1.1.3). Catalysed by homoserine dehydrogenase: JEQ17_00675, JEQ17_15780.
Step 4: L-Homoserine => O-Phospho-L-homoserine. ATP + L-Homoserine <=> ADP + O-Phospho-L-homoserine (R01771, EC 2.7.1.39). Catalysed by homoserine kinase: JEQ17_15770.
Step 5: O-Phospho-L-homoserine => L-Threonine. O-Phospho-L-homoserine + H2O <=> L-Threonine + Orthophosphate (R01466, EC 4.2.3.1). Catalysed by threonine synthase: JEQ17_15775, JEQ17_17175, JEQ17_21185.

## Reaction sequence 6
Step 1: L-Glutamate => N-Acetyl-L-glutamate. Acetyl-CoA + L-Glutamate <=> CoA + N-Acetyl-L-glutamate (R00259, EC 2.3.1.1). Catalysed by amino-acid N-acetyltransferase: JEQ17_26170; glutamate N-acetyltransferase / amino-acid N-acetyltransferase: argJ (JEQ17_37740); N-acetylglutamate synthase: JEQ17_16970.
Step 2: N-Acetyl-L-glutamate => N-Acetyl-L-glutamate 5-phosphate. ATP + N-Acetyl-L-glutamate <=> ADP + N-Acetyl-L-glutamate 5-phosphate (R02649, EC 2.7.2.8). Catalysed by acetylglutamate kinase: argB (JEQ17_08305).
Step 3: N-Acetyl-L-glutamate 5-phosphate => N-Acetyl-L-glutamate 5-semialdehyde. N-Acetyl-L-glutamate 5-semialdehyde + Orthophosphate + NADP+ <=> N-Acetyl-L-glutamate 5-phosphate + NADPH + H+ (R03443, EC 1.2.1.38). Catalysed by N-acetyl-gamma-glutamyl-phosphate reductase: JEQ17_37735.
Step 4: N-Acetyl-L-glutamate 5-semialdehyde => N-Acetylornithine. N-Acetylornithine + 2-Oxoglutarate <=> N-Acetyl-L-glutamate 5-semialdehyde + L-Glutamate (R02283, EC 2.6.1.11). Catalysed by acetylornithine/N-succinyldiaminopimelate aminotransferase: JEQ17_37750.
Step 5: N-Acetylornithine => L-Ornithine. N-Acetylornithine + L-Glutamate <=> L-Ornithine + N-Acetyl-L-glutamate (R02282, EC 2.3.1.35). Catalysed by glutamate N-acetyltransferase / amino-acid N-acetyltransferase: argJ.

## Reaction sequence 7
Step 1: D-Fructose 6-phosphate + D-Glyceraldehyde 3-phosphate <=> D-Erythrose 4-phosphate + D-Xylulose 5-phosphate (R01067, EC 2.2.1.1). Catalysed by transketolase: JEQ17_08540, JEQ17_08545, JEQ17_09385, JEQ17_10415, JEQ17_35135.
Step 2: D-Erythrose 4-phosphate + D-Fructose 6-phosphate <=> Sedoheptulose 7-phosphate + D-Glyceraldehyde 3-phosphate. Sedoheptulose 7-phosphate + D-Glyceraldehyde 3-phosphate <=> D-Erythrose 4-phosphate + D-Fructose 6-phosphate (R08575, EC 2.2.1.2). Catalysed by transaldolase: tal (JEQ17_09390), tal (JEQ17_35130).
Step 3: Sedoheptulose 7-phosphate + D-Glyceraldehyde 3-phosphate <=> D-Ribose 5-phosphate + D-Xylulose 5-phosphate (R01641, EC 2.2.1.1). Catalysed by transketolase: JEQ17_08540, JEQ17_08545, JEQ17_09385, JEQ17_10415, JEQ17_35135.
Step 4: D-Xylulose 5-phosphate <=> D-Ribulose 5-phosphate. D-Ribulose 5-phosphate <=> D-Xylulose 5-phosphate (R01529, EC 5.1.3.1). Catalysed by ribulose-phosphate 3-epimerase: rpe (JEQ17_38435), JEQ17_49020.
Step 5: D-Ribulose 5-phosphate <=> D-Ribose 5-phosphate. D-Ribose 5-phosphate <=> D-Ribulose 5-phosphate (R01056, EC 5.3.1.6). Catalysed by ribose 5-phosphate isomerase B: JEQ17_12315, JEQ17_30665.

## Reaction sequence 8
Step 1: 3-Phospho-D-glycerate <=> 3-Phosphonooxypyruvate. 3-Phospho-D-glycerate + NAD+ <=> 3-Phosphonooxypyruvate + NADH + H+ (R01513, EC 1.1.1.95). Catalysed by D-3-phosphoglycerate dehydrogenase / 2-oxoglutarate reductase: JEQ17_07415, JEQ17_14955.
Step 2: 3-Phosphonooxypyruvate <=> O-Phospho-L-serine. O-Phospho-L-serine + 2-Oxoglutarate <=> 3-Phosphonooxypyruvate + L-Glutamate (R04173, EC 2.6.1.52). Catalysed by phosphoserine aminotransferase: serC (JEQ17_20820).
Step 3: O-Phospho-L-serine => L-Serine. O-Phospho-L-serine + H2O <=> L-Serine + Orthophosphate (R00582, EC 3.1.3.3). Catalysed by phosphoserine phosphatase: JEQ17_23275, serB (JEQ17_35995).

## Reaction sequence 9
Step 1: Oxaloacetate + Acetyl-CoA => Citrate. Citrate + CoA <=> Acetyl-CoA + H2O + Oxaloacetate (R00351, EC 2.3.3.1). Catalysed by citrate synthase: JEQ17_13310, JEQ17_13315, JEQ17_20720, JEQ17_30000.
Step 2: Citrate => Isocitrate. Citrate <=> cis-Aconitate + H2O (R01325, EC 4.2.1.3). Catalysed by aconitate hydratase: acnA (JEQ17_12765). Then: Isocitrate <=> cis-Aconitate + H2O (R01900, EC 4.2.1.3). Catalysed by aconitate hydratase: acnA. Alternatively: Citrate <=> Isocitrate (R01324, EC 4.2.1.3). Catalysed by aconitate hydratase: acnA.
Step 3: Isocitrate => 2-Oxoglutarate. Isocitrate + NADP+ <=> Oxalosuccinate + NADPH + H+ (R01899, EC 1.1.1.42). Catalysed by isocitrate dehydrogenase: JEQ17_43150. Then: Oxalosuccinate <=> 2-Oxoglutarate + CO2 (R00268, EC 1.1.1.42). Catalysed by isocitrate dehydrogenase: JEQ17_43150. Alternatively: Isocitrate + NADP+ <=> 2-Oxoglutarate + CO2 + NADPH + H+ (R00267, EC 1.1.1.42). Catalysed by isocitrate dehydrogenase: JEQ17_43150.

## Reaction sequence 10
Step 1: L-Glutamate => L-Glutamyl 5-phosphate. ATP + L-Glutamate <=> ADP + L-Glutamyl 5-phosphate (R00239, EC 2.7.2.11). Catalysed by glutamate 5-kinase: JEQ17_30885.
Step 2: L-Glutamyl 5-phosphate => L-Glutamate 5-semialdehyde. L-Glutamate 5-semialdehyde + Orthophosphate + NADP+ <=> L-Glutamyl 5-phosphate + NADPH + H+ (R03313, EC 1.2.1.41). Catalysed by glutamate-5-semialdehyde dehydrogenase: JEQ17_30895.
Step 3: L-Glutamate 5-semialdehyde => (S)-1-Pyrroline-5-carboxylate. L-Glutamate 5-semialdehyde <=> (S)-1-Pyrroline-5-carboxylate + H2O (R03314). Non-enzymatic.
Step 4: (S)-1-Pyrroline-5-carboxylate => L-Proline. L-Proline + NADP+ <=> (S)-1-Pyrroline-5-carboxylate + NADPH + H+ (R01251, EC 1.5.1.2). Catalysed by pyrroline-5-carboxylate reductase: proC (JEQ17_26335).

## Reaction sequence 11
Step 1: Carbamoyl phosphate + L-Ornithine => L-Citrulline. Carbamoyl phosphate + L-Ornithine <=> Orthophosphate + L-Citrulline (R01398, EC 2.1.3.3). Catalysed by ornithine carbamoyltransferase: argF (JEQ17_12890).
Step 2: L-Citrulline + L-Aspartate => N-(L-Arginino)succinate. ATP + L-Citrulline + L-Aspartate <=> AMP + Diphosphate + N-(L-Arginino)succinate (R01954, EC 6.3.4.5). Catalysed by argininosuccinate synthase: argG (JEQ17_04775), JEQ17_37790.
Step 3: N-(L-Arginino)succinate => L-Arginine + Fumarate. N-(L-Arginino)succinate <=> Fumarate + L-Arginine (R01086, EC 4.3.2.1). Catalysed by argininosuccinate lyase: argH (JEQ17_37795).

## Reaction sequence 12
Step 1: L-Serine + L-Homocysteine => L-Cystathionine. L-Serine + L-Homocysteine <=> L-Cystathionine + H2O (R01290, EC 4.2.1.22). Catalysed by cystathionine beta-synthase: JEQ17_19205.
Step 2: L-Cystathionine => L-Cysteine. L-Cystathionine + H2O <=> L-Cysteine + Ammonia + 2-Oxobutanoate (R01001, EC 4.4.1.1). Catalysed by cystathionine gamma-lyase: JEQ17_23255.

## Reaction sequence 13 (genes listed for only part of it)
Step 1: L-Aspartate => 4-Phospho-L-aspartate. Reaction R00480 (JEQ17_25385), as in step 1 of reaction sequence 2.
Step 2: 4-Phospho-L-aspartate => L-Aspartate 4-semialdehyde. Reaction R02291 (JEQ17_25390, JEQ17_30485), as in step 2 of reaction sequence 2.
Step 3: L-Aspartate 4-semialdehyde => L-Homoserine. Reaction R01773 (JEQ17_00675, JEQ17_15780), as in step 3 of reaction sequence 5. Alternatively: Reaction R01775 (JEQ17_00675, JEQ17_15780), as in step 3 of reaction sequence 5.
Step 4: L-Homoserine => O-Succinyl-L-homoserine. Reaction R01777. No gene is listed for this step.
Step 5: O-Succinyl-L-homoserine => L-Cystathionine. O-Succinyl-L-homoserine + L-Cysteine <=> L-Cystathionine + Succinate (R03260, EC 2.5.1.48). Catalysed by cystathionine gamma-synthase: JEQ17_17680.
Step 6: From the product of step 3: L-Homoserine => O-Phospho-L-homoserine. Reaction R01771 (JEQ17_15770), as in step 4 of reaction sequence 5.
Step 7: O-Phospho-L-homoserine => L-Cystathionine. Reaction R13363. No gene is listed for this step.
Step 8: L-Cystathionine => L-Homocysteine. L-Cystathionine + H2O <=> L-Homocysteine + Ammonia + Pyruvate (R01286, EC 4.4.1.13). Catalysed by cysteine-S-conjugate beta-lyase: JEQ17_04565.
Step 9: L-Homocysteine => L-Methionine. 5-Methyltetrahydrofolate + L-Homocysteine <=> Tetrahydrofolate + L-Methionine (R00946, EC 2.1.1.13). Catalysed by 5-methyltetrahydrofolate--homocysteine methyltransferase: metH (JEQ17_37140). Alternatively: 5-Methyltetrahydropteroyltri-L-glutamate + L-Homocysteine <=> Tetrahydropteroyltri-L-glutamate + L-Methionine (R04405, EC 2.1.1.14). Catalysed by 5-methyltetrahydropteroyltriglutamate--homocysteine methyltransferase: metE (JEQ17_11225).

## Reaction sequence 14 (genes listed for only part of it)
Step 1: Phosphoenolpyruvate + D-Erythrose 4-phosphate => 2-Dehydro-3-deoxy-D-arabino-heptonate 7-phosphate. Phosphoenolpyruvate + D-Erythrose 4-phosphate + H2O <=> 2-Dehydro-3-deoxy-D-arabino-heptonate 7-phosphate + Orthophosphate (R01826, EC 2.5.1.54). Catalysed by 3-deoxy-7-phosphoheptulonate synthase: JEQ17_33880.
Step 2: 2-Dehydro-3-deoxy-D-arabino-heptonate 7-phosphate => 3-Dehydroquinate. 2-Dehydro-3-deoxy-D-arabino-heptonate 7-phosphate <=> 3-Dehydroquinate + Orthophosphate (R03083, EC 4.2.3.4). Catalysed by 3-dehydroquinate synthase: JEQ17_38295.
Step 3: 3-Dehydroquinate => 3-Dehydroshikimate. 3-Dehydroquinate <=> 3-Dehydroshikimate + H2O (R03084, EC 4.2.1.10). Catalysed by 3-dehydroquinate dehydratase II: aroQ (JEQ17_34940).
Step 4: 3-Dehydroshikimate => Shikimate. Reaction R02413. No gene is listed for this step.
Step 5: Shikimate => Shikimate 3-phosphate. ATP + Shikimate <=> ADP + Shikimate 3-phosphate (R02412, EC 2.7.1.71). Catalysed by shikimate kinase: JEQ17_38290.
Step 6: Shikimate 3-phosphate => 5-O-(1-Carboxyvinyl)-3-phosphoshikimate. Phosphoenolpyruvate + Shikimate 3-phosphate <=> Orthophosphate + 5-O-(1-Carboxyvinyl)-3-phosphoshikimate (R03460, EC 2.5.1.19). Catalysed by 3-phosphoshikimate 1-carboxyvinyltransferase: aroA (JEQ17_16485).
Step 7: 5-O-(1-Carboxyvinyl)-3-phosphoshikimate => Chorismate. 5-O-(1-Carboxyvinyl)-3-phosphoshikimate <=> Chorismate + Orthophosphate (R01714, EC 4.2.3.5). Catalysed by chorismate synthase: aroC (JEQ17_38285).

## Reaction sequence 15
Step 1: Chorismate => Anthranilate. Chorismate + Ammonia <=> Anthranilate + Pyruvate + H2O (R00985, EC 4.1.3.27). Catalysed by anthranilate synthase component I: JEQ17_34265. Alternatively: Chorismate + L-Glutamine <=> Anthranilate + Pyruvate + L-Glutamate (R00986, EC 4.1.3.27). Catalysed by anthranilate synthase component I: JEQ17_34265.
Step 2: Anthranilate => N-(5-Phospho-D-ribosyl)anthranilate. N-(5-Phospho-D-ribosyl)anthranilate + Diphosphate <=> Anthranilate + 5-Phospho-alpha-D-ribose 1-diphosphate (R01073, EC 2.4.2.18). Catalysed by anthranilate phosphoribosyltransferase: trpD (JEQ17_33715).
Step 3: N-(5-Phospho-D-ribosyl)anthranilate <=> 1-(2-Carboxyphenylamino)-1-deoxy-D-ribulose 5-phosphate (R03509, EC 5.3.1.24). Catalysed by phosphoribosylanthranilate isomerase: JEQ17_15820, JEQ17_24515; phosphoribosyl isomerase A: priA.
Step 4: 1-(2-Carboxyphenylamino)-1-deoxy-D-ribulose 5-phosphate => Indoleglycerol phosphate. 1-(2-Carboxyphenylamino)-1-deoxy-D-ribulose 5-phosphate <=> Indoleglycerol phosphate + CO2 + H2O (R03508, EC 4.1.1.48). Catalysed by indole-3-glycerol phosphate synthase: trpC (JEQ17_34285).
Step 5: Indoleglycerol phosphate => L-Tryptophan. L-Serine + Indoleglycerol phosphate <=> L-Tryptophan + D-Glyceraldehyde 3-phosphate + H2O (R02722, EC 4.2.1.20). Catalysed by tryptophan synthase alpha chain: JEQ17_34300, JEQ17_49200; tryptophan synthase beta chain: trpB (JEQ17_34295).

## Reaction sequence 16
Step 1: Chorismate <=> Prephenate (R01715, EC 5.4.99.5). Catalysed by chorismate mutase: JEQ17_34470; chorismate mutase: JEQ17_18855, JEQ17_30080; chorismate mutase: aroH (JEQ17_36245).
Step 2: Prephenate => Phenylpyruvate. Prephenate <=> Phenylpyruvate + H2O + CO2 (R01373, EC 4.2.1.51). Catalysed by prephenate dehydratase: pheA (JEQ17_23085).
Step 3: Phenylpyruvate => L-Phenylalanine. L-Phenylalanine + 2-Oxoglutarate <=> Phenylpyruvate + L-Glutamate (R00694, EC 2.6.1.1, 2.6.1.9). Catalysed by aspartate aminotransferase: JEQ17_05020, JEQ17_27760, JEQ17_43620; histidinol-phosphate aminotransferase: hisC, JEQ17_34210, JEQ17_35665.

## Reaction sequence 17
Step 1: Chorismate => Prephenate. Reaction R01715 (JEQ17_34470, JEQ17_18855, JEQ17_30080, aroH), as in step 1 of reaction sequence 16.
Step 2: Prephenate => 3-(4-Hydroxyphenyl)pyruvate. Prephenate + NAD+ <=> 3-(4-Hydroxyphenyl)pyruvate + CO2 + NADH + H+ (R01728, EC 1.3.1.12). Catalysed by prephenate dehydrogenase: JEQ17_36250.
Step 3: 3-(4-Hydroxyphenyl)pyruvate => L-Tyrosine. L-Tyrosine + 2-Oxoglutarate <=> 3-(4-Hydroxyphenyl)pyruvate + L-Glutamate (R00734, EC 2.6.1.1, 2.6.1.9). Catalysed by aspartate aminotransferase: JEQ17_05020, JEQ17_27760, JEQ17_43620; histidinol-phosphate aminotransferase: hisC, JEQ17_34210, JEQ17_35665.

## Reaction sequence 18 (genes listed for only part of it)
Step 1: Pyruvate => (R)-2-Methylmalate. Reaction R07399. No gene is listed for this step.
Step 2: (R)-2-Methylmalate => 2-Methylmaleate. (R)-2-Methylmalate <=> 2-Methylmaleate + H2O (R03896, EC 4.2.1.35). Catalysed by 3-isopropylmalate/(R)-2-methylmalate dehydratase large subunit: leuC (JEQ17_14640); 3-isopropylmalate/(R)-2-methylmalate dehydratase small subunit: leuD (JEQ17_14635).
Step 3: 2-Methylmaleate => D-erythro-3-Methylmalate. 2-Methylmaleate + H2O <=> D-erythro-3-Methylmalate (R03898, EC 4.2.1.35). Catalysed by 3-isopropylmalate/(R)-2-methylmalate dehydratase large subunit: leuC; 3-isopropylmalate/(R)-2-methylmalate dehydratase small subunit: leuD.
Step 4: D-erythro-3-Methylmalate => 2-Oxobutanoate. 2-Oxobutanoate + CO2 + NADH + H+ <=> D-erythro-3-Methylmalate + NAD+ (R00994, EC 1.1.1.85). Catalysed by 3-isopropylmalate dehydrogenase: JEQ17_14875.

## Reaction sequence 19 (genes listed for only part of it)
Step 1: D-Ribulose 5-phosphate + Formaldehyde <=> D-arabino-Hex-3-ulose 6-phosphate. Reaction R05338. No gene is listed for this step.
Step 2: D-arabino-Hex-3-ulose 6-phosphate <=> D-Fructose 6-phosphate. Reaction R05339. No gene is listed for this step.
Step 3: D-Fructose 6-phosphate <=> D-Fructose 1,6-bisphosphate. ATP + D-Fructose 6-phosphate <=> ADP + D-Fructose 1,6-bisphosphate (R00756, EC 2.7.1.11). Catalysed by ATP-dependent phosphofructokinase / diphosphate-dependent phosphofructokinase: JEQ17_15420, JEQ17_33865, JEQ17_39870.
Step 4: D-Fructose 1,6-bisphosphate <=> D-Glyceraldehyde 3-phosphate. D-Fructose 1,6-bisphosphate <=> Glycerone phosphate + D-Glyceraldehyde 3-phosphate (R01068, EC 4.1.2.13). Catalysed by fructose-bisphosphate aldolase, class II: fbaA (JEQ17_25145), JEQ17_42640.

## Further reactions
  L-Threonine => 2-Oxobutanoate. L-Threonine <=> 2-Oxobutanoate + Ammonia (R00996, EC 4.3.1.19). Catalysed by threonine dehydratase: JEQ17_00695, JEQ17_02290, JEQ17_17665.
  L-Methionine => S-Adenosyl-L-methionine. Orthophosphate + Diphosphate + S-Adenosyl-L-methionine <=> ATP + L-Methionine + H2O (R00177, EC 2.5.1.6). Catalysed by S-adenosylmethionine synthetase: JEQ17_38385.
  L-Arginine => L-Ornithine + Urea. L-Arginine + H2O <=> L-Ornithine + Urea (R00551, EC 3.5.3.1). Catalysed by arginase: JEQ17_10435.
  L-Arogenate => L-Phenylalanine. L-Arogenate <=> L-Phenylalanine + H2O + CO2 (R00691, EC 4.2.1.51). Catalysed by prephenate dehydratase: pheA.
  O-Acetyl-L-serine + Hydrogen sulfide => L-Cysteine. O-Acetyl-L-serine + Hydrogen sulfide <=> L-Cysteine + Acetate (R00897, EC 2.5.1.47). Catalysed by cysteine synthase: JEQ17_42575, JEQ17_42715.
  D-Ribose 5-phosphate => 5-Phospho-alpha-D-ribose 1-diphosphate. ATP + D-Ribose 5-phosphate <=> AMP + 5-Phospho-alpha-D-ribose 1-diphosphate (R01049, EC 2.7.6.1). Catalysed by ribose-phosphate pyrophosphokinase: JEQ17_19465.
  N6-(L-1,3-Dicarboxypropyl)-L-lysine => L-Lysine. N6-(L-1,3-Dicarboxypropyl)-L-lysine + NAD+ + H2O <=> L-Lysine + 2-Oxoglutarate + NADH + H+ (R00715, EC 1.5.1.7). Catalysed by saccharopine dehydrogenase (NAD+, L-lysine forming): JEQ17_09520.
  L-Aspartate 4-semialdehyde => L-2,4-Diaminobutanoate. L-Glutamate + L-Aspartate 4-semialdehyde <=> 2-Oxoglutarate + L-2,4-Diaminobutanoate (R06977, EC 2.6.1.76). Catalysed by diaminobutyrate-2-oxoglutarate transaminase: JEQ17_13510, ectB (JEQ17_35590).
  Pyruvate => Oxaloacetate. ATP + Pyruvate + HCO3- <=> ADP + Orthophosphate + Oxaloacetate (R00344, EC 6.4.1.1). Catalysed by pyruvate carboxylase: JEQ17_08350.
  3-Methyl-2-oxobutanoic acid => alpha-Isopropylmalate. alpha-Isopropylmalate + CoA <=> Acetyl-CoA + 3-Methyl-2-oxobutanoic acid + H2O (R01213, EC 2.3.3.13). Catalysed by 2-isopropylmalate synthase: JEQ17_14835, leuA (JEQ17_31215), leuA (JEQ17_47240).
  alpha-Isopropylmalate => (2R,3S)-3-Isopropylmalate. (2R,3S)-3-Isopropylmalate <=> alpha-Isopropylmalate (R10170, EC 4.2.1.33). Catalysed by 3-isopropylmalate/(R)-2-methylmalate dehydratase large subunit: leuC; 3-isopropylmalate/(R)-2-methylmalate dehydratase small subunit: leuD.
  (2R,3S)-3-Isopropylmalate => 4-Methyl-2-oxopentanoate. (2R,3S)-3-Isopropylmalate + NAD+ <=> 4-Methyl-2-oxopentanoate + CO2 + NADH + H+ (R10052, EC 1.1.1.85). Catalysed by 3-isopropylmalate dehydrogenase: JEQ17_14875.
  L-Aspartate <=> Oxaloacetate. L-Aspartate + 2-Oxoglutarate <=> Oxaloacetate + L-Glutamate (R00355, EC 2.6.1.1). Catalysed by aspartate aminotransferase: JEQ17_05020, JEQ17_27760, JEQ17_43620.
  L-Aspartate => L-Asparagine. ATP + L-Aspartate + L-Glutamine + H2O <=> AMP + Diphosphate + L-Asparagine + L-Glutamate (R00578, EC 6.3.5.4). Catalysed by asparagine synthase (glutamine-hydrolysing): asnB (JEQ17_04710), asnB (JEQ17_08440), JEQ17_43725.
  L-Glutamate => L-Glutamine. ATP + L-Glutamate + Ammonia <=> ADP + Orthophosphate + L-Glutamine (R00253, EC 6.3.1.2). Catalysed by glutamine synthetase: glnA (JEQ17_33245), JEQ17_33380, glnA (JEQ17_33435), JEQ17_37480, JEQ17_41595.
  L-Glutamine => L-Glutamate. 2 L-Glutamate + NADP+ <=> L-Glutamine + 2-Oxoglutarate + NADPH + H+ (R00114, EC 1.4.1.13). Catalysed by glutamate synthase (NADPH) large chain: gltB (JEQ17_34350); glutamate synthase (NADPH) small chain: JEQ17_34355, JEQ17_34820.
  L-Threonine <=> Glycine. L-Threonine <=> Glycine + Acetaldehyde (R00751, EC 4.1.2.48). Catalysed by threonine aldolase: JEQ17_02390, ltaE (JEQ17_02720), JEQ17_42140.
  Glycine <=> L-Serine. 5,10-Methylenetetrahydrofolate + Glycine + H2O <=> Tetrahydrofolate + L-Serine (R00945, EC 2.1.2.1). Catalysed by glycine hydroxymethyltransferase: JEQ17_15180, JEQ17_15730, JEQ17_18525.
  L-Serine => Pyruvate. L-Serine <=> Pyruvate + Ammonia (R00220, EC 4.3.1.17, 4.3.1.19). Catalysed by L-serine dehydratase: JEQ17_15185; threonine dehydratase: JEQ17_00695, JEQ17_02290, JEQ17_17665.
  2-Oxoglutarate <=> L-Glutamate. L-Alanine + 2-Oxoglutarate <=> Pyruvate + L-Glutamate (R00258, EC 2.6.1.2). Catalysed by alanine-synthesizing transaminase: JEQ17_11030, JEQ17_17540.
  (S)-1-Pyrroline-5-carboxylate => L-Proline. L-Proline + NAD+ <=> (S)-1-Pyrroline-5-carboxylate + NADH + H+ (R01248, EC 1.5.1.2). Catalysed by pyrroline-5-carboxylate reductase: proC.
  O-Phospho-L-serine => L-Cysteine. O-Phospho-L-serine + Hydrogen sulfide <=> L-Cysteine + Orthophosphate (R07274, EC 2.5.1.47). Catalysed by cysteine synthase: JEQ17_42575, JEQ17_42715.
  L-Histidinol => L-Histidine. L-Histidinol + 2 NAD+ + H2O <=> L-Histidine + 2 NADH + 2 H+ (R01158, EC 1.1.1.23). Catalysed by histidinol dehydrogenase: hisD.
  L-Leucine <=> 4-Methyl-2-oxopentanoate. L-Leucine + 2-Oxoglutarate <=> 4-Methyl-2-oxopentanoate + L-Glutamate (R01090, EC 2.6.1.42). Catalysed by branched-chain amino acid aminotransferase: JEQ17_14870, JEQ17_37985, JEQ17_47270.

This pathway is Biosynthesis of amino acids - Streptomyces liliifuscus.
KEGG pathway slf01230
Class: Pathway map

This map presents a modular architecture of the biosynthesis pathways of twenty amino acids, which may be viewed as consisting of the core part and its extensions. The core part is the KEGG module for conversion of three-carbon compounds from glyceraldehyde-3P to pyruvate, together with the pathways around serine and glycine. This KEGG module is the most conserved one in the KEGG MODULE database and is found in almost all the completely sequenced genomes. The extensions are the pathways containing the reaction modules RM001, RM033, RM032, and RM002 for biosynthesis of branched-chain amino acids (left) and basic amino acids (bottom), and the pathways for biosynthesis of histidine and aromatic amino acids (top right). It is interesting to note that the so-called essential amino acids that cannot be synthesized in human and other organisms generally appear in these extensions. Furthermore, the bottom extension of basic amino acids appears to be most divergent containing multiple pathways for lysine biosynthesis and multiple gene sets for arginine biosynthesis.

## Modules complete in this genome
  Valine/isoleucine biosynthesis, pyruvate => valine / 2-oxobutanoate => isoleucine (M00019)
  Serine biosynthesis, glycerate-3P => serine (M00020)
  Histidine biosynthesis, PRPP => histidine (M00026)
  Ornithine biosynthesis, glutamate => ornithine (M00028)
  Ectoine biosynthesis, aspartate => ectoine (M00033)
  Cysteine biosynthesis, homocysteine + serine => cysteine (M00338)
  Citrate cycle, first carbon oxidation, oxaloacetate => 2-oxoglutarate (M00010)
  Glycolysis, core module involving three-carbon compounds (M00002)
  PRPP biosynthesis, ribose-5P => PRPP (M00005)
  Pentose phosphate pathway, non-oxidative phase, fructose-6P => ribose-5P (M00007)
  Proline biosynthesis, glutamate => proline (M00015)
  Lysine biosynthesis, succinyl-DAP pathway, aspartate => lysine (M00016)
  Threonine biosynthesis, aspartate => homoserine => threonine (M00018)
  Isoleucine biosynthesis, threonine => 2-oxobutanoate => isoleucine (M00570)
  Leucine biosynthesis, 2-oxoisovalerate => 2-oxoisocaproate (M00432)
  Arginine biosynthesis, ornithine => arginine (M00844)
